Organism: Alistipes onderdonkii WAL 8169 = DSM 19147
Category: Metabolite Pathway / Metabolic
Propagated by homology from SMP0001017

Description
Phospholipids are membrane components in E. coli. The major phospholipids of E. coli are phosphatidylethanolamine, phosphatidylglycerol, and cardiolipin. All phospholipids contain sn-glycerol-3-phosphate esterified with fatty acids at the sn-1 and sn-2 positions. The reaction starts from a glycerone phosphate (dihydroxyacetone phosphate) produced in glycolysis. The glycerone phosphate is transformed into an sn-glycerol 3-phosphate (glycerol 3 phosphate) by NADPH-driven glycerol-3-phosphate dehydrogenase. sn-Glycerol 3-phosphate is transformed to a 1-acyl-sn-glycerol 3-phosphate (lysophosphatidic acid). This can be achieved by an sn-glycerol-3-phosphate acyltransferase that interacts either with a long-chain acyl-CoA or with an acyl-[acp]. The 1-acyl-sn-glycerol 3-phosphate is transformed into a 1,2-diacyl-sn-glycerol 3-phosphate (phosphatidic acid) through a 1-acylglycerol-3-phosphate O-acyltransferase. This compound is then converted into a CPD-diacylglycerol through a CTP phosphatidate cytididyltransferase. CPD-diacylglycerol can be transformed either into an L-1-phosphatidylserine or an L-1-phosphatidylglycerol-phosphate through a phosphatidylserine synthase or a phosphatidylglycerophosphate synthase, respectively. The L-1-phosphatidylserine transforms into L-1-phosphatidylethanolamine through a phosphatidylserine decarboxylase. On the other hand, L-1-phosphatidylglycerol-phosphate gets transformed into an L-1-phosphatidyl-glycerol through a phosphatidylglycerophosphatase. These 2 products combine to produce a cardiolipin and an ethanolamine. The L-1 phosphatidyl-glycerol can also interact with cardiolipin synthase resulting in a glycerol and a cardiolipin.

Pathway: Phospholipid Biosynthesis (SMP0467118)